Penicillin and cephalosporin biosynthesis in Synechococcus sp. (strain ATCC 27144 / PCC 6301 / SAUG 1402/1)
Subsystem of Path2Models BMID000000140495, a genome-scale metabolic model of Synechococcus sp. (strain ATCC 27144 / PCC 6301 / SAUG 1402/1). It holds 1 reaction and 1 gene.
The model assigns no subsystems; reactions are grouped by the KEGG pathway of their KEGG reaction, so a group may be only a fragment of its pathway. Arrows are two-way because the pipeline did not curate directions.

reaction | equation | compartment | EC | gene rule | PMID
MNXR60099_i: Penicillin hydrolase | H2O + penicillin <=> penicilloic acid | intracellular | 3.5.2.6 | syc0060_d | -